One subsystem of iPB890 (Fxe/biomodels), a genome-scale metabolic model of an organism or community that the file does not name: 13 reactions and 21 genes.

1. XANt2, EC 2.8.3.5
   H+ [extracellular] + Xanthine [extracellular] <=> H+ [cytoplasm] + Xanthine [cytoplasm]
   Genes: PST3176 or PST0920 or PST3090

2. Alanyl-tRNA synthetase, EC 5.5.1.2
   tRNA(Ala) + L-Alanine + ATP <=> Pyrophosphate + L-Alanyl-tRNA(Ala) + AMP  (cytoplasm)
   Genes: PST1369

3. D-Glucose-6-phosphate ketol-isomerase, EC 3.1.1.24
   D-Glucose 6-phosphate <=> D-Fructose 6-phosphate  (cytoplasm)
   Genes: PST3299

4. N-Acetyl-L-glutamate-5-semialdehyde:NADP+ 5-oxidoreductase(phosphrylating), EC 5.5.1.1
   Orthophosphate + N-Acetyl-L-glutamate 5-semialdehyde + NADP+ <=> N-Acetyl-L-glutamate 5-phosphate + NADPH + H+  (cytoplasm)
   Genes: PST0753

5. Glutamyl-tRNA synthetase, EC 1.13.11.1
   L-Glutamate + ATP + tRNA (Glu) => L-Glutamyl-tRNA(Glu) + Pyrophosphate + AMP  (cytoplasm)
   Genes: PST2996 or PST3290

6. Isoleucyl-tRNA synthetase, EC 1.14.13.2
   tRNA(Ile) + L-Isoleucine + ATP => Pyrophosphate + L-Isoleucyl-tRNA(Ile) + AMP  (cytoplasm)
   Genes: PST0964

7. Benzoate 1,2-dioxygenase, EC 1.14.12.10
   Oxygen + Benzoate + 2 H+ + NADH => 1,6-Dihydroxy-cis-2,4-cyclohexadiene-1-carboxylic acid + NAD+  (cytoplasm)
   Genes: PST1667 and PST1668 and PST1669

8. cis-1,2-Dihydroxycyclohexa-3,5-diene-1-carboxylate:NAD+oxidoreductase, EC 1.3.1.25
   1,6-Dihydroxy-cis-2,4-cyclohexadiene-1-carboxylic acid + NAD+ => CO2 + H+ + Catechol + NADH  (cytoplasm)
   Genes: PST1670

9. Succinyl-CoA:acetyl-CoA C-acyltransferase (R), EC 2.3.1.16, 2.3.1.174
   3-Oxoadipyl-CoA + CoA => Succinyl-CoA + Acetyl-CoA  (cytoplasm)
   Genes: PST1256 or PST2502 or PST1727

10. 4-Hydroxybenzoate,NADH:oxygen oxidoreductase (3-hydroxylating), EC 1.14.13.33
   Oxygen + NADPH + H+ + 4-Hydroxybenzoate => 3,4-Dihydroxybenzoate + H2O + NADP+  (cytoplasm)
   Genes: PST1494

11. Protocatechuate:oxygen 3,4-oxidoreductase (decyclizing), EC 1.13.11.3
   3,4-Dihydroxybenzoate + Oxygen => 3-Carboxy-cis,cis-muconate + 2 H+  (cytoplasm)
   Genes: PST1250 and PST1249

12. 4-Carboxymuconolactone carboxy-lyase, EC 4.1.1.44
   2-Carboxy-2,5-dihydro-5-oxofuran-2-acetate <=> CO2 + 2-Oxo-2,3-dihydrofuran-5-acetate  (cytoplasm)
   Genes: PST0930 or PST1259

13. Benzoate 1,2-dioxygenase, EC 1.14.12.10
   Oxygen + Benzoate + 2 H+ + NADH => 1,6-Dihydroxy-cis-2,4-cyclohexadiene-1-carboxylic acid + NAD+  (cytoplasm)
   Genes: PST1667 and PST1668 and PST1669

Subsystem: Benzoate degradation via hydroxylation